AGORA2 Enterococcus faecalis ATCC 35038: Lysine metabolism
Organism: Enterococcus faecalis ATCC 35038
11 reactions and 15 genes.

reaction | equation | compartment | EC | gene rule | PMID
Lysine biosynthesis AAA pathway 2/AcetylCoA to Lysine | N2-Acetyl-L-aminoadipyl-delta-phosphate + NADPH => N2-Acetyl-L-aminoadipate semialdehyde + NADP+ + phosphate | cytosol | - | WP_002397810.1 or WMK_RS08980 | -
N2-(D-1-carboxylethyl)-L-lysine:NADP+ oxidoreductase (L-lysine-forming) | H2O + Lysopine + NADP+ <=> H+ + L-lysine + NADPH + Pyruvate | cytosol | - | WP_002397928.1 or WP_002398031.1 or WMK_RS07610 or WMK_RS14370 | -
lysine decarboxylase | H+ + L-lysine => 1,5-Diaminopentane + CO2 | cytosol | 4.1.1.18 | - | -
4-hydroxy-tetrahydrodipicolinate synthase | L-Aspartate 4-semialdehyde + Pyruvate <=> 4-hydroxy-tetrahydrodipicolinate + H2O + H+ | cytosol | - | 1169290.3.1064.peg or 1169290.3.623.peg | -
4-hydroxy-tetrahydrodipicolinate reductase | 4-hydroxy-tetrahydrodipicolinate + H+ + NADH <=> H2O + NAD+ + 2,3,4,5-Tetrahydrodipicolinate | cytosol | - | 1169290.3.1370.peg | -
L,L-diaminopimelate aminotransferase (irreversible) | L-glutamate + H2O + H+ + 2,3,4,5-Tetrahydrodipicolinate => LL-2,6-Diaminoheptanedioate + 2-Oxoglutarate | cytosol | - | 1169290.3.979.peg | -
diaminopimelate epimerase | LL-2,6-Diaminoheptanedioate <=> meso-2,6-Diaminoheptanedioate | cytosol | 5.1.1.7 | WP_002361202.1 or WMK_RS05855 | -
Acetyl-L,L-diaminopimelate aminotransferase | 2-Oxoglutarate + N6-Acetyl-LL-2,6-diaminoheptanedioate <=> N Acetyl L 2 amino 6 oxopimelate + L-glutamate | cytosol | 2.6.1.- | 1169290.3.980.peg | -
2,3,4,5-Tetrahydrodipicolinate:NAD+ oxidoreductase | NAD+ + 2,3,4,5-Tetrahydrodipicolinate <=> 2,3-Dihydrodipicolinate + H+ + NADH | cytosol | - | WP_002381057.1 | -
dihydrodipicolinate reductase (NADPH) | 2,3-Dihydrodipicolinate + H+ + NADPH => NADP+ + 2,3,4,5-Tetrahydrodipicolinate | cytosol | 1.3.1.26 | WP_002381057.1 | -
N-acetyl-L,L-diaminopimelate deacetylase irreversible | H2O + N6-Acetyl-LL-2,6-diaminoheptanedioate => LL-2,6-Diaminoheptanedioate + Acetate | cytosol | - | 1169290.3.456_17.peg | -

Genes: 1169290.3.979.peg, 1169290.3.1370.peg, 1169290.3.1064.peg, 1169290.3.623.peg, WP_002397810.1, WMK_RS08980, 1169290.3.980.peg, WP_002397928.1, WP_002398031.1, WMK_RS07610, WMK_RS14370, 1169290.3.456_17.peg, WP_002361202.1, WMK_RS05855, WP_002381057.1